AGORA2 Helicobacter pylori B45: Methionine and cysteine metabolism
Organism: Helicobacter pylori B45
11 reactions and 6 genes.
Reactions are grouped by the subsystem they have in other AGORA2 strains.

reaction | equation | compartment | EC | gene rule | PMID
Adenosylhomocysteinase | S-Adenosyl-L-homocysteine + H2O <-> Adenosine + L-homocysteine | cytoplasm | 3.3.1.1 | - | -
Cystathionine Beta-Synthase | L-homocysteine + L-serine -> L-cystathionine + H2O | cytoplasm | 4.2.1.22 | 999629.3.575_8.peg | -
Cystathionine G-Lyase | L-cystathionine + H2O -> 2-Oxobutanoate + L-cysteine + Ammonium | cytoplasm | 4.4.1.1 | HPB45_RS02775 | -
Cysteine Desulfhydrase | L-cysteine + H2O -> Hydrogen sulfide + Ammonium + Pyruvate | cytoplasm | 4.4.1.1 | HPB45_RS02775 | -
cysteine synthase | O-Acetyl-L-serine + Hydrogen sulfide -> Acetate + L-cysteine + H+ | cytoplasm | 2.5.1.47 | 999629.3.575_8.peg | -
Methionine Synthase | 5-Methyltetrahydrofolate + L-homocysteine -> H+ + L-methionine + 5,6,7,8-Tetrahydrofolate | cytoplasm | 2.1.1.13 | - | -
Methionine Adenosyltransferase | ATP + H2O + L-methionine -> S-Adenosyl-L-methionine + phosphate + Diphosphate | cytoplasm | 2.5.1.6 | - | -
L-methionine-S-oxide reductase, reversible | L-Methionine Sulfoxide + Reduced thioredoxin <-> H2O + L-methionine + Oxidized thioredoxin | cytoplasm | 1.8.4.13, 1.8.4.14 | HPB45_RS02345 | -
S-ribosylhomocysteine cleavage enzyme | S-Ribosyl-L-homocysteine -> 4,5-dihydroxy-2,3-pentanedione + L-homocysteine | cytoplasm | 4.4.1.21 | HPB45_RS02770 | -
Serine acetyltransferase (EC 2.3.1.30) | Acetyl-CoA + L-serine -> O-Acetyl-L-serine + CoA | cytoplasm | 2.3.1.30 | 999629.3.822_1.peg | -
L-Serine Ammonia-Lyase Ec:4.3.1.17 | L-serine -> Ammonium + Pyruvate | cytoplasm | 4.3.1.17 | HPB45_RS07615 and HPB45_RS07615 | -

Genes: HPB45_RS02775, 999629.3.575_8.peg, HPB45_RS02345, HPB45_RS02770, 999629.3.822_1.peg, HPB45_RS07615